Urea cycle in Escherichia coli KTE96
Subsystem of AGORA2 Escherichia coli KTE96, a genome-scale metabolic model of Escherichia coli KTE96, version 2.01. It holds 7 reactions and 8 genes.

- Acetyl-CoA + L-glutamate → N-acetyl-L-glutamate(2-) + Coenzyme A + proton in the cytosol. N-acetylglutamate synthase (EC 2.3.1.1), encoded by 1182697.3.817_1.peg.
- N(2)-acetyl-L-ornithine + Water ⇌ Acetate + Ornithine in the cytosol. Acetylornithine deacetylase, reversible (EC 3.5.1.14, 3.5.1.16), encoded by 1182697.3.2046_8.peg or 1182697.3.3780_10.peg or 1182697.3.663_14.peg.
- Carbamoyl phosphate + Ornithine ⇌ L-citrulline + proton + hydrogenphosphate in the cytosol. ornithine carbamoyltransferase (EC 2.1.3.3), encoded by 1182697.3.2361_21.peg.
- proton + Ornithine → Carbon dioxide + Putrescine in the cytosol. Ornithine Decarboxylase (EC 4.1.1.17), encoded by A1WG_RS16540.
- S-Adenosylmethioninamine + Putrescine → 5-Methylthioadenosine + proton + Spermidine in the cytosol. Spermidine Synthase (EC 2.5.1.16), encoded by A1WG_RS08665.
- 2-acetamido-5-oxopentanoate + Nicotinamide adenine dinucleotide phosphate + hydrogenphosphate ⇌ N-acetyl-L-gamma-glutamyl phosphate(3-) + proton + Nicotinamide adenine dinucleotide phosphate - reduced in the cytosol. N-acetyl-g-glutamyl-phosphate reductase (EC 1.2.1.38), encoded by 1182697.3.1363_5.peg.
- L-Glutamate 5-semialdehyde → 1-Pyrroline-5-carboxylate + Water + proton in the cytosol. L-Glutamate 5-Semialdehyde Dehydratase (Spontaneous), no gene assigned.

Genes: 1182697.3.817_1.peg, 1182697.3.2046_8.peg, 1182697.3.3780_10.peg, 1182697.3.663_14.peg, 1182697.3.1363_5.peg, 1182697.3.2361_21.peg, A1WG_RS16540, A1WG_RS08665